One subsystem of Model Exported from COBRA Toolbox (emilpaulitz/PCM), a genome-scale metabolic model of an organism or community that the file does not name: 6 reactions and 17 genes.

1. alpha-D-Glucose 6-phosphate ketol-isomerase, EC 5.3.1.9
   alpha-D-Glucose 6-phosphate <=> D-Fructose 6-phosphate  (chloroplast)
   Genes: GPI1 or lcl_NC_015441.3_prot_NP_001234583.2_2293

2. UDP-glucose:D-fructose-6-phosphate 2-alpha-D-glucosyltransferase, EC 2.4.1.14
   UDP-Glucose + D-Fructose 6-phosphate => Uridine diphosphate + H+, proton + Sucrose 6'-phosphate  (chloroplast)
   Genes: Potri.018G124700 or Potri.018G025100 or Potri.006G064300 or Potri.017G057800 or Potri.013G095500 or Potri.001G317600
   Note: Evidence and GPR from Uniprot or BRENDA

3. ATP:D-glucose 6-phosphotransferase, EC 2.7.1.1, 2.7.1.2
   Adenosine 5-triphosphate + Glucose + H+, proton => Adenosine 5-diphosphate + D-Glucose 6-phosphate  (chloroplast)
   Genes: HXK4

4. alpha-D-glucose 1,6-phosphomutase, EC 5.4.2.2
   2 H+, proton + Glucose 1-phosphate <=> D-Glucose 6-phosphate  (chloroplast)
   Genes: LOC101267287 or lcl_NC_015440.3_prot_XP_004234144.1_240

5. sucrose-6F-phosphate phosphohydrolase, EC 3.1.3.24
   H2O, water + Sucrose 6'-phosphate => Orthophosphate + 2 H+, proton + Sucrose  (chloroplast)
   Genes: Potri.006G199800 or Potri.008G013300 or Potri.016G066100
   Note: Evidence and GPR from Uniprot or BRENDA

6. Phosphoglucomutase, EC 5.4.2.2
   beta-D-glucose 6-phosphate <=> Glucose 1-phosphate  (chloroplast)
   Genes: LOC101267287 or lcl_NC_015440.3_prot_XP_004234144.1_240 or lcl_NC_015441.3_prot_XP_004237570.2_1229 or lcl_NC_015441.3_prot_XP_004237571.1_1227 or lcl_NC_015441.3_prot_XP_010319883.1_1228

Subsystem: MetaCyc:sucrose biosynthesis II